Gut microbiome atlas model msp_0184: genome-scale metabolic model of Culturomica massiliensis (metagenomic species pangenome msp_0184)
An automatically built model of a metagenomic species pangenome from the Human Gut Microbiome Atlas. It has no gene rules.

The model has 2198 reactions, 2010 metabolites and 0 genes. Metabolites by compartment: cytosol 1843, boundary 161, extracellular 5, extracellularC 1.
The model file names no subsystems; reactions are grouped by the subsystem or pathway that their identifiers have in BiGG, VMH, KEGG or MetaCyc, so a group may be only a fragment of its pathway.

Subsystems (reactions, genes):
- Reactions with no subsystem: 690, 0
- Transport: 176, 0
- Exchange and demand reactions: 151, 0
- Purine metabolism: 88, 0
- Pyrimidine metabolism: 67, 0
- Fatty acid biosynthesis: 43, 0
- Porphyrin and chlorophyll metabolism: 36, 0
- Arginine and proline metabolism: 34, 0
- Cysteine and methionine metabolism: 32, 0
- Glycine, serine and threonine metabolism: 29, 0
- Amino sugar and nucleotide sugar metabolism: 26, 0
- Galactose metabolism: 26, 0
- Starch and sucrose metabolism: 25, 0
- Pentose and glucuronate interconversions: 23, 0
- Glycolysis / Gluconeogenesis: 22, 0
- Ubiquinone and other terpenoid-quinone biosynthesis: 22, 0
- Alanine, aspartate and glutamate metabolism: 21, 0
- Lysine biosynthesis: 21, 0
- Glycerophospholipid metabolism: 21, 0
- Pentose phosphate pathway: 21, 0
- Nicotinate and nicotinamide metabolism: 19, 0
- Metabolism of xenobiotics by cytochrome P450: 19, 0
- Phenylalanine, tyrosine and tryptophan biosynthesis: 18, 0
- Fructose and mannose metabolism: 18, 0
- One carbon pool by folate: 18, 0
- Aminoacyl-tRNA biosynthesis: 18, 0
- Pyruvate metabolism: 16, 0
- Terpenoid backbone biosynthesis: 16, 0
- Valine, leucine and isoleucine degradation: 15, 0
- Propanoate metabolism: 15, 0
- Histidine metabolism: 15, 0
- Pantothenate and CoA biosynthesis: 14, 0
- Folate biosynthesis: 14, 0
- Tryptophan metabolism: 14, 0
- Glycerolipid metabolism: 14, 0
- Lipopolysaccharide biosynthesis: 14, 0
- Citrate cycle (TCA cycle): 13, 0
- Thiamine metabolism: 13, 0
- Valine, leucine and isoleucine biosynthesis: 13, 0
- Butanoate metabolism: 13, 0
- Phenylalanine metabolism: 12, 0
- Fatty Acid Degradation: 12, 0
- Peptidoglycan biosynthesis: 12, 0
- Drug metabolism - other enzymes: 12, 0
- Riboflavin metabolism: 11, 0
- Glyoxylate and dicarboxylate metabolism: 10, 0
- Sphingolipid metabolism: 10, 0
- Lysine degradation: 9, 0
- Vitamin B6 metabolism: 8, 0
- Benzoate degradation: 7, 0
- Glutathione metabolism: 7, 0
- Methane metabolism: 7, 0
- Nitrogen metabolism: 7, 0
- Streptomycin biosynthesis: 7, 0
- Inositol phosphate metabolism: 7, 0
- Selenocompound metabolism: 7, 0
- Taurine and hypotaurine metabolism: 6, 0
- Sulfur metabolism: 6, 0
- Aminobenzoate degradation: 6, 0
- beta-Alanine metabolism: 5, 0
- Biotin metabolism: 5, 0
- Cyanoamino acid metabolism: 5, 0
- D-Glutamine and D-glutamate metabolism: 4, 0
- Tyrosine metabolism: 4, 0
- Primary bile acid biosynthesis: 4, 0
- Steroid hormone biosynthesis: 4, 0
- Polyketide sugar unit biosynthesis: 4, 0
- Ether lipid metabolism: 4, 0
- Lipoic acid metabolism: 4, 0
- D-Alanine metabolism: 3, 0
- Phosphonate and phosphinate metabolism: 3, 0
- Chloroalkane and chloroalkene degradation: 3, 0
- Carotenoid biosynthesis: 3, 0
- alpha-Linolenic acid metabolism: 3, 0
- Nitrotoluene degradation: 3, 0
- Carbon fixation in photosynthetic organisms: 2, 0
- Synthesis and degradation of ketone bodies: 2, 0
- L-idonate degradation: 2, 0
- Ascorbate and aldarate metabolism: 2, 0
- Phenylpropanoid biosynthesis: 2, 0
- Caprolactam degradation: 2, 0
- Chlorocyclohexane and chlorobenzene degradation: 2, 0
- Styrene degradation: 2, 0
- Atrazine degradation: 2, 0
- Butirosin and neomycin biosynthesis: 2, 0
- Biosynthesis of vancomycin group antibiotics: 2, 0
- Naphthalene degradation: 2, 0
- adenosylcobalamin biosynthesis II (aerobic): 2, 0
- glycine betaine biosynthesis IV (from glycine): 2, 0
- Drug metabolism - cytochrome P450: 2, 0
- (aminomethyl)phosphonate degradation: 1, 0
- nylon-6 oligomer degradation: 1, 0
- pyruvate fermentation to acetate and lactate I: 1, 0
- superoxide radicals degradation: 1, 0
- Carbon fixation pathways in prokaryotes: 1, 0
- superpathway of chorismate metabolism: 1, 0
- S-methyl-5-thio-alpha-D-ribose 1-phosphate degradation II: 1, 0
- pentose phosphate pathway (oxidative branch) I: 1, 0
- sorbitol biosynthesis II: 1, 0
- beta-alanine biosynthesis II: 1, 0
- glycerol degradation V: 1, 0
- choline-O-sulfate degradation: 1, 0
- Fatty acid elongation: 1, 0
- superpathway of (Kdo)2-lipid A biosynthesis: 1, 0
- succinoglycan biosynthesis: 1, 0
- D-arabinose degradation II: 1, 0
- sedoheptulose bisphosphate bypass: 1, 0
- L-lysine biosynthesis I: 1, 0
- C5-Branched dibasic acid metabolism: 1, 0
- phenylmercury acetate degradation: 1, 0
- methylglyoxal degradation VI: 1, 0
- superpathway of seleno-compound metabolism: 1, 0
- D-Arginine and D-ornithine metabolism: 1, 0
- lactose degradation II: 1, 0
- Polycyclic aromatic hydrocarbon degradation: 1, 0
- Xylene degradation: 1, 0
- poly(ribitol phosphate) wall teichoic acid biosynthesis I (B. subtilis): 1, 0
- acetyl-CoA fermentation to butanoate II: 1, 0
- Biosynthesis of ansamycins: 1, 0
- colanic acid building blocks biosynthesis: 1, 0
- oxalate degradation II: 1, 0
- superpathway of L-arginine and L-ornithine degradation: 1, 0
- long-chain fatty acid activation: 1, 0
- hydrogen oxidation II (aerobic, NAD): 1, 0
- N-Glycan biosynthesis: 1, 0
- S-adenosyl-L-methionine cycle I: 1, 0
- Glycosphingolipid biosynthesis - ganglio series: 1, 0
- Penicillin and cephalosporin biosynthesis: 1, 0
- hydrogen oxidation III (anaerobic, NADP): 1, 0
- hypusine biosynthesis: 1, 0
- UREA CYCLE: 1, 0
- vancomycin resistance I: 1, 0
- Biosynthesis of unsaturated fatty acids: 1, 0
- Tropane, piperidine and pyridine alkaloid biosynthesis: 1, 0
- heptadecane biosynthesis: 1, 0
- 9-decynoate biosynthesis: 1, 0
- enterobacterial common antigen biosynthesis: 1, 0
- superpathway of cytosolic glycolysis (plants), pyruvate dehydrogenase and TCA cycle: 1, 0
- superpathway of fatty acid biosynthesis II (plant): 1, 0
- palmitate biosynthesis I (animals and fungi): 1, 0
- superpathway of branched chain amino acid biosynthesis: 1, 0
- spermine and spermidine degradation I: 1, 0
- superpathway of phospholipid biosynthesis I (bacteria): 1, 0
- fructoselysine and psicoselysine degradation: 1, 0
- Flavone and flavonol biosynthesis: 1, 0
- Geraniol degradation: 1, 0
- 1,5-anhydrofructose degradation: 1, 0
- Fluorobenzoate degradation: 1, 0
- sulfide oxidation III (persulfide dioxygenase): 1, 0
- ATP biosynthesis: 1, 0
- L-leucine degradation I: 1, 0

Biomass reaction Biomass_Bacteria: 54.613 H2O + 59.98 ATP + 0.001787 NAD + 4.5e-05 NADH + 0.000335 NADPH + 0.000112 NADP + 0.000168 CoA + 0.01128 NH3 + 0.000223 FAD + 0.000223 Pyridoxal phosphate + 0.000223 S-Adenosyl-L-methionine + 0.000279 Acetyl-CoA + 0.2557 L-Glutamate + 0.000223 Heme + 0.003008 Mn2+ + 0.5953 Glycine + 0.003008 Zn2+ + 0.4991 L-Alanine + 0.2091 GTP + 0.3334 L-Lysine + 0.2342 L-Aspartate + 0.000223 GSH + 0.00376 Sulfate + 0.2874 L-Arginine + 0.1298 CTP + 0.2557 L-Glutamine + 0.2097 L-Serine + 0.000223 TPP + 0.003008 Cu2+ + 0.1493 L-Methionine + 0.1401 UTP + 0.004512 Ca2+ + 0.05523 L-Tryptophan + 0.18 L-Phenylalanine + 0.134 L-Tyrosine + 3.1e-05 Malonyl-CoA + 9.8e-05 Succinyl-CoA + 0.08899 L-Cysteine + 0.000223 Tetrahydrofolate + 0.004512 Cl- + 0.4378 L-Leucine + 0.02481 dATP + 0.03327 Putrescine + 0.0921 L-Histidine + 0.000223 5-10-Methylenetetrahydrofolate + 0.2148 L-Proline + 0.2342 L-Asparagine + 0.003008 Co2+ + 0.4119 L-Valine + 0.2465 L-Threonine + 0.000223 10-Formyltetrahydrofolate + 0.000223 Chorismate + 0.000223 Riboflavin + 0.02561 dGTP + 0.007519 Mg + 0.006744 Spermidine + 0.2823 L-Isoleucine + 0.000223 5-Methyltetrahydrofolate + 0.02561 dCTP + 0.02481 TTP + 0.000223 Siroheme + 5.5e-05 Bactoprenyl diphosphate + 0.006767 Fe2+ + 0.006767 fe3 + 0.001345 two linked disacharide tripeptide murein units (uncrosslinked, middle of chain) + 0.000605 two disacharide linked murein units, tripeptide crosslinked tetrapeptide (A2pm->D-ala) (middle of chain) + 0.005381 two linked disacharide tetrapeptide murein units (uncrosslinked, middle of chain) + 0.005448 two disacharide linked murein units, tetrapeptide corsslinked tetrapeptide (A2pm->D-ala) (middle of chain) + 0.000673 three disacharide linked murein units (tetrapeptide crosslinked tetrapeptide (A2pm->D-ala) & tetrapeptide corsslinked tetrapeptide (A2pm->D-ala)) (middle of chain) => 59.81 ADP + 58.8062 Phosphate + 0.7498 PPi + 59.81 H+ + Biomass